One subsystem of AGORA2 Atopobium vaginae DSM 15829, a genome-scale metabolic model of Atopobium vaginae DSM 15829, version 2.01: 13 reactions and 17 genes.

reaction | equation | compartment | EC | gene rule | PMID
acetaldehyde dehydrogenase (acetylating) | Acetaldehyde + CoA + NAD+ <-> Acetyl-CoA + H+ + NADH | cytosol | 1.2.1.10 | E3C_RS0104805 | -
Pyruvate-flavodoxin oxidoreductase (EC 1.2.7.-) | Acetyl-CoA + CO2 + Reduced ferredoxin <-> CoA + Oxidized ferredoxin + H+ + Pyruvate | cytosol | 1.2.7.1 | E3C_RS0102320 | -
D-Lactate Dehydrogenase | D-lactate + NAD+ <-> H+ + NADH + Pyruvate | cytosol | 1.1.1.28 | E3C_RS0105210 | -
pyruvate formate lyase | CoA + Pyruvate -> Acetyl-CoA + Formate | cytosol | 2.3.1.54 | (E3C_RS0104905 or E3C_RS0100470 or E3C_RS0104900) or (E3C_RS0104895 or E3C_RS0100500) | -
phosphotransacetylase | Acetyl-CoA + phosphate <-> Acetyl phosphate + CoA | cytosol | 2.3.1.8 | E3C_RS0103580 | -
acetate kinase | Acetate + ATP <-> Acetyl phosphate + ADP | cytosol | 2.7.2.1 | E3C_RS0105770 | -
alcohol dehydrogenase (glycerol) | D-Glyceraldehyde + H+ + NADH <-> Glycerol + NAD+ | cytosol | 1.1.1.1 | E3C_RS0104805 | -
Hydroxyacylglutathione Hydrolase | H2O + (R)-S-lactoylglutathionate(1-) -> Reduced glutathione + H+ + D-lactate | cytosol | 3.1.2.6 | E3C_RS0102195 | -
D-Lactate dehydrogenase irreversible | 2 Ferricytochrome c + D-lactate -> 2 Ferrocytochrome C + 2 H+ + Pyruvate | cytosol | 1.1.2.4, 1.1.2.5 | E3C_RS0105210 | -
D-lactate dehydrogenase | D-lactate + Ubiquinone-8 -> Pyruvate + Ubiquinol-8 | cytosol | 1.1.2.4 | E3C_RS0105210 | -
Lactaldehyde Dehydrogenase | H2O + (S)-lactaldehyde + NAD+ -> 2 H+ + L-lactate + NADH | cytosol | 1.2.1.22 | E3C_RS0101190 | -
phosphoenolpyruvate carboxylase, reversible | H+ + Oxaloacetate + phosphate <-> CO2 + H2O + Phosphoenolpyruvate | cytosol | 4.1.1.31 | E3C_RS0101900 | -
Dihydroxyacetone phosphotransferase | glycerone + Phosphoenolpyruvate -> Dihydroxyacetone phosphate + Pyruvate | cytosol | 2.7.1.121 | E3C_RS0104960 or E3C_RS0104960 or E3C_RS0104965 or (E3C_RS0104970 or E3C_RS0104985) | -

Genes: E3C_RS0104805, E3C_RS0105770, E3C_RS0104960, E3C_RS0104965, E3C_RS0104970, E3C_RS0104985, E3C_RS0105210, E3C_RS0102195, E3C_RS0101190, E3C_RS0104905, E3C_RS0100470, E3C_RS0104900, E3C_RS0104895, E3C_RS0100500, E3C_RS0102320, E3C_RS0101900, E3C_RS0103580

Subsystem: Pyruvate metabolism